reconC (gabrielatof/MCF7-Fn-MetabolicModel): genome-scale metabolic model of Homo sapiens
File ModelC.xml in the GitHub repository gabrielatof/MCF7-Fn-MetabolicModel.

The model has 1032 reactions, 807 metabolites and 568 genes. Metabolites by compartment: cytoplasm 324, extracellular space 193, mitochondrion 145, peroxisome 57, endoplasmic reticulum 44, nucleus 29, lysosome 14, mitochondrial intermembrane space 1.

Subsystems (reactions, genes):
- Transport, extracellular: 128, 63
- Exchange and demand reactions: 93, 0
- Exchange/demand reaction: 91, 0
- Transport, mitochondrial: 85, 17
- Nucleotide interconversion: 70, 45
- Reactions with no subsystem: 63, 33
- Fatty acid oxidation: 50, 31
- Folate metabolism: 42, 10
- Transport, peroxisomal: 40, 4
- Cholesterol metabolism: 30, 22
- Valine, leucine, and isoleucine metabolism: 26, 25
- Transport, endoplasmic reticular: 25, 0
- Fatty acid synthesis: 22, 8
- Transport, nuclear: 20, 0
- Pentose phosphate pathway: 16, 12
- Glycerophospholipid metabolism: 16, 29
- Glycolysis/gluconeogenesis: 15, 40
- Transport, lysosomal: 14, 0
- Pyrimidine synthesis: 13, 10
- Tryptophan metabolism: 12, 15
- Urea cycle: 11, 7
- Inositol phosphate metabolism: 10, 32
- Purine synthesis: 9, 5
- Glycine, serine, alanine and threonine metabolism: 9, 9
- Pyrimidine catabolism: 9, 13
- Oxidative phosphorylation: 8, 98
- Lysine metabolism: 7, 2
- Sphingolipid metabolism: 7, 7
- Methionine and cysteine metabolism: 7, 9
- Arginine and Proline Metabolism: 6, 4
- Glutamate metabolism: 6, 8
- Squalene and cholesterol synthesis: 6, 7
- Propanoate metabolism: 5, 8
- Pyruvate metabolism: 5, 4
- Citric acid cycle: 5, 12
- Miscellaneous: 4, 13
- Vitamin A metabolism: 4, 0
- Purine catabolism: 4, 1
- Phosphatidylinositol phosphate metabolism: 4, 1
- Alanine and aspartate metabolism: 3, 4
- R group synthesis: 3, 0
- Galactose metabolism: 3, 4
- NAD metabolism: 3, 3
- Triacylglycerol synthesis: 2, 8
- ROS detoxification: 2, 1
- Fructose and mannose metabolism: 2, 3
- Glyoxylate and dicarboxylate metabolism: 2, 5
- Glutathione metabolism: 2, 6
- Eicosanoid metabolism: 2, 3
- Vitamin D metabolism: 2, 0
- Bile acid synthesis: 2, 4
- Tyrosine metabolism: 1, 2
- beta-Alanine metabolism: 1, 5
- Thiamine metabolism: 1, 0
- Cysteine Metabolism: 1, 1
- Vitamin B6 metabolism: 1, 1
- CoA synthesis: 1, 1
- Vitamin B2 metabolism: 1, 0

Biomass reaction protein component of biomass: 0.71619 L-alanine + 0.508867 L-argininium(1+) + 0.395779 L-asparagine + 0.499448 L-aspartate(1-) + 0.0659646 L-cysteine + 0.461756 L-glutamine + 0.546558 L-glutamate(1-) + 0.7633 glycine + 0.179051 L-histidine + 0.405212 L-isoleucine + 0.77272 L-leucine + 0.838683 L-lysinium(1+) + 0.216742 L-methionine + 0.367521 L-phenylalanine + 0.584249 L-proline + 0.555992 L-serine + 0.442904 L-threonine + 0.018847 L-tryptophan + 0.226161 L-tyrosine + 0.499448 L-valine + 29.2504 ATP(4-) + 29.2504 water => protein component of biomass + 29.2504 ADP(3-) + 29.2504 hydrogenphosphate + 29.2504 proton

Biomass reaction lipid component of biomass: 0.21032 cholesterol + 0.120186 cardiolipin + 0.240361 1-phosphatidyl-1D-myo-inositol(1-) + 1.59237 phosphatidylcholine + 0.570866 phosphatidylethanolamine + 0.0300412 phosphatidylglycerol(1-) + 0.180268 sphingomyelin d18:1(1+) + 0.0600928 phosphatidyl-L-serine(1-) => lipid component of biomass